De Novo Triacylglycerol Biosynthesis TG(20:1(11Z)/20:4(5Z,8Z,11Z,14Z)/22:0) (SMP0067649, PW068659)

Organism: Mus musculus
Category: Metabolic

Steps
1. NADH + Dihydroxyacetone phosphate + Hydrogen Ion => NAD + Glycerol 3-phosphate; catalyst: Glycerol-3-phosphate dehydrogenase [NAD(+)], cytoplasmic (Gpd1)
2. Gondoyl-CoA + Glycerol 3-phosphate => Coenzyme A + LPA(20:1(11Z)/0:0); catalyst: Glycerol-3-phosphate acyltransferase 1, mitochondrial (Gpam)
3. Transport: LPA(20:1(11Z)/0:0) [Mitochondrial Outer Membrane] => LPA(20:1(11Z)/0:0) [Endoplasmic Reticulum Membrane]
4. LPA(20:1(11Z)/0:0) + Arachidonyl-CoA => Coenzyme A + PA(20:1(11Z)/20:4(5Z,8Z,11Z,14Z)); catalyst: 1-acyl-sn-glycerol-3-phosphate acyltransferase beta (Agpat2)
5. Water + PA(20:1(11Z)/20:4(5Z,8Z,11Z,14Z)) => DG(20:1(11Z)/20:4(5Z,8Z,11Z,14Z)/0:0) + Phosphate; catalyst: Phosphatidate phosphatase LPIN1 (Lpin1)
6. DG(20:1(11Z)/20:4(5Z,8Z,11Z,14Z)/0:0) + Docosanoyl-CoA => Coenzyme A + TG(20:1(11Z)/20:4(5Z,8Z,11Z,14Z)/22:0); catalyst: Diacylglycerol O-acyltransferase 1 (Dgat1)

Linked pathways
Glycolysis via Dihydroxyacetone phosphate

Proteins
Diacylglycerol O-acyltransferase 1 (Dgat1, Q9Z2A7); Glycerol-3-phosphate acyltransferase 1, mitochondrial (Gpam, Q61586); Phosphatidate phosphatase LPIN1 (Lpin1, Q91ZP3); 1-acyl-sn-glycerol-3-phosphate acyltransferase beta (Agpat2, Q8K3K7); Glycerol-3-phosphate dehydrogenase [NAD(+)], cytoplasmic (Gpd1, P13707)

Metabolites
Arachidonyl-CoA; Coenzyme A; DG(20:1(11Z)/20:4(5Z,8Z,11Z,14Z)/0:0); Dihydroxyacetone phosphate; Docosanoyl-CoA; Glycerol 3-phosphate; Gondoyl-CoA; Hydrogen Ion; LPA(20:1(11Z)/0:0); NAD; NADH; PA(20:1(11Z)/20:4(5Z,8Z,11Z,14Z)); Phosphate; TG(20:1(11Z)/20:4(5Z,8Z,11Z,14Z)/22:0); Water

Description
A triglyceride (TG, triacylglycerol, TAG, or triacylglyceride) is an ester derived from glycerol and three fatty acids. Triglycerides are the main constituents of body fat in humans and other animals, as well as vegetable fat. They are also present in the blood to enable the bidirectional transference of adipose fat and blood glucose from the liver, and are a major component of human skin oils (Wikipedia). De novo biosynthesis of triglycerides is also known as the phosphatidic acid pathway, and it is mainly associated with the liver and adipose tissue. All membrane-localized enzymes are coloured dark green in the image. First, dihydroxyacetone phosphate (or glycerone phosphate) from glycolysis is used by the cytosolic enzyme glycerol-3-phosphate dehydrogenase [NAD(+)] to synthesize sn-glycerol 3-phosphate. Second, the mitochondrial outer membrane enzyme glycerol-3-phosphate acyltransferase esterifies an acyl-group to the sn-1 position of sn-glycerol 3-phosphate to form 1-acyl-sn-glycerol 3-phosphate (lysophosphatidic acid or LPA). The next three steps are localized to the endoplasmic reticulum membrane. The enzyme 1-acyl-sn-glycerol-3-phosphate acyltransferase converts LPA into phosphatidic acid (1,2-diacyl-sn-glycerol 3-phosphate) by esterifying an acyl-group to the sn-2 position of the glycerol backbone. Next, magnesium-dependent phosphatidate phosphatase catalyzes the conversion of phosphatidic acid into diacylglycerol. Last, the enzyme diacylglycerol O-acyltransferase synthesizes triacylglycerol from diacylglycerol and a fatty acyl-CoA.